One subsystem of Lahtvee2016 - Automatically generated model for S. cerevisiae - etoh20_1 (BioModels MODEL1511100000), a genome-scale metabolic model of Saccharomyces cerevisiae: 31 reactions.

1. Phospho-2-keto-3-deoxyheptonate aldolase, EC 2.5.1.54
   phosphoenolpyruvate + D-erythrose 4-phosphate + H2O → 2-dehydro-3-deoxy-D-arabino-heptonate 7-phosphate + phosphate  (cytosol)

2. 3-dehydroquinate synthase, EC 4.2.3.4
   2-dehydro-3-deoxy-D-arabino-heptonate 7-phosphate → 3-dehydroquinate + phosphate  (cytosol)

3. 3-dehydroquinate dehydratase, EC 4.2.1.10
   3-dehydroquinate → 3-dehydroshikimate + H2O  (cytosol)

4. Shikimate dehydrogenase, EC 1.1.1.25
   NADPH + 3-dehydroshikimate → NADP(+) + shikimate  (cytosol)

5. Magnesium-activated aldehyde dehydrogenase, cytosolic, EC 1.2.1.3
   NADP(+) + acetaldehyde + H2O → NADPH + acetate  (cytosol)

6. Prephenate dehydrogenase [NADP+], EC 1.3.1.13
   prephenate + NADP(+) → NADPH + 3-(4-hydroxyphenyl)pyruvate + CO2  (cytosol)

7. Aspartate aminotransferase, mitochondrial, EC 2.6.1.1
   L-glutamate + 3-(4-hydroxyphenyl)pyruvate ⇌ 2-oxoglutarate + L-tyrosine  (cytosol)

8. Aromatic amino acid aminotransferase 2, EC 2.6.1.-
   L-glutamate + phenylpyruvate ⇌ 2-oxoglutarate + L-phenylalanine  (cytosol)

9. Aromatic amino acid aminotransferase 1, EC 2.6.1.-
   L-glutamate + 3-(4-hydroxyphenyl)pyruvate → 2-oxoglutarate + L-tyrosine  (cytosol)

10. Shikimate kinase, EC 2.7.1.71
   ATP + shikimate → ADP + shikimate 3-phosphate  (cytosol)

11. 3-phosphoshikimate 1-carboxyvinyltransferase, EC 2.5.1.19
   phosphoenolpyruvate + shikimate 3-phosphate → 5-O-(1-carboxyvinyl)-3-phosphoshikimate + phosphate  (cytosol)

12. Chorismate synthase, EC 4.2.3.5
   5-O-(1-carboxyvinyl)-3-phosphoshikimate → chorismate + phosphate  (cytosol)

13. Chorismate mutase, EC 5.4.99.5
   chorismate → prephenate  (cytosol)

14. Prephenate dehydratase, EC 4.2.1.51
   prephenate → phenylpyruvate + CO2 + H2O  (cytosol)

15. Prephanate dehydrogenase, EC 1.3.1.12
   prephenate + NAD(+) → NADH + 3-(4-hydroxyphenyl)pyruvate + CO2  (cytosol)

16. Anthranilate synthase component 1, EC 4.1.3.27
   chorismate + L-glutamine → pyruvate + L-glutamate + anthranilate  (cytosol)

17. Anthranilate phosphoribosyltransferase, EC 2.4.2.18
   5-phospho-alpha-D-ribose 1-diphosphate + anthranilate → N-(5-phospho-D-ribosyl)anthranilate + diphosphate  (cytosol)

18. N-(5'-phosphoribosyl)anthranilate isomerase, EC 5.3.1.24
   N-(5-phospho-D-ribosyl)anthranilate → 1-(2-carboxyphenylamino)-1-deoxy-D-ribulose 5-phosphate  (cytosol)

19. Indole-3-glycerol phosphate synthase, EC 4.1.1.48
   1-(2-carboxyphenylamino)-1-deoxy-D-ribulose 5-phosphate → 1-(indol-3-yl)glycerol 3-phosphate + CO2 + H2O  (cytosol)

20. Tryptophan synthase, EC 4.2.1.20
   1-(indol-3-yl)glycerol 3-phosphate + L-serine → L-tryptophan + D-glyceraldehyde 3-phosphate + H2O  (cytosol)

21. Indoleamine 2,3-dioxygenase family protein, EC 1.13.11.-
   L-tryptophan + O2 → L-formylkynurenine  (cytosol)

22. Kynurenine formamidase, EC 3.5.1.9
   L-formylkynurenine + H2O → L-kynurenine + formate  (cytosol)

23. Kynurenine 3-monooxygenase, EC 1.14.13.9
   L-kynurenine + NADPH + O2 → 3-hydroxykynurenine + NADP(+) + H2O  (cytosol)

24. Kynureninase, EC 3.7.1.3
   3-hydroxykynurenine + H2O → L-alanine + 3-hydroxyanthranilate  (cytosol)

25. 3-hydroxyanthranilate 3,4-dioxygenase, EC 1.13.11.6
   3-hydroxyanthranilate + O2 → 2-amino-3-carboxymuconate semialdehyde  (cytosol)

26. Picolinic acid decarboxylase, EC 4.1.1.45
   2-amino-3-carboxymuconate semialdehyde → 2-aminomuconic 6-semialdehyde + CO2  (cytosol)

27. Hypothetical enzyme, EC 1.2.1.32
   NAD(+) + 2-aminomuconic 6-semialdehyde + H2O → NADH + 2-aminomuconate  (cytosol)

28. Hypothetical enzyme, EC 1.5.1.-
   NADPH + 2-aminomuconate + H2O → NADP(+) + 2-oxoadipate + NH3  (cytosol)

29. Kynureninase, EC 3.7.1.3
   L-kynurenine + H2O → L-alanine + anthranilate  (cytosol)

30. Potassium-activated aldehyde dehydrogenase, mitochondrial, EC 1.2.1.3
   NAD(+) [mitochondria] + acetaldehyde [mitochondria] + H2O [cytosol] → NADH [mitochondria] + acetate [mitochondria]

31. Potassium-activated aldehyde dehydrogenase, mitochondrial, EC 1.2.1.3
   NADP(+) [mitochondria] + acetaldehyde [mitochondria] + H2O [cytosol] → NADPH [mitochondria] + acetate [mitochondria]

Subsystem: Phenylalanine, tyrosine, and tryptophan biosynthesis (aromatic amino acids)